Steroid hormone biosynthesis in Vibrio furnissii (strain DSM 14383 / NCTC 11218)
Subsystem of Path2Models BMID000000141685, a genome-scale metabolic model of Vibrio furnissii (strain DSM 14383 / NCTC 11218). It holds 3 reactions and 3 genes.
The model assigns no subsystems; reactions are grouped by the KEGG pathway of their KEGG reaction, so a group may be only a fragment of its pathway. Arrows are two-way because the pipeline did not curate directions.

1. Testosterone:NADP+ 17-oxidoreductase (MNXR3030_i), EC 1.1.1.239, 1.1.1.51, 1.1.1.62, 1.1.1.63, 1.1.1.64
   H(+) + androstenedione + NADPH <-> testosterone + NADP(+)  (intracellular)
   Genes: MetaCyc_GHFS_3571_MONOMER or MetaCyc_GHFS_4022_MONOMER

2. Androsterone:NADP+ oxidoreductase (MNXR5672_i), EC 1.1.1.209, 1.1.1.213, 1.1.1.50
   H(+) + 5alpha-androstane-3,17-dione + NADPH <-> NADP(+) + androsterone  (intracellular)
   Genes: MetaCyc_GHFS_4214_MONOMER

3. Pregnenolone:NAD+ 3-oxidoreductase (MNXR3037_i), EC 1.1.1.145, 1.1.1.51, 5.3.3.1
   H(+) + NADH(2-) + progesterone <-> pregnenolone + NAD(+)  (intracellular)
   Genes: MetaCyc_GHFS_3571_MONOMER or MetaCyc_GHFS_4022_MONOMER

Genes: MetaCyc_GHFS_3571_MONOMER, MetaCyc_GHFS_4022_MONOMER, MetaCyc_GHFS_4214_MONOMER